Pathway: Biosynthesis of secondary metabolites - Glycocaulis abyssi (part 1 of 2)
KEGG pathway gaby01110
Organism: Glycocaulis abyssi (Prokaryotes > Bacteria > Alphaproteobacteria > Glycocaulis)
Derived from the reference map by orthology, which does not show that the pathway is active here.
Only part of this genome's gene assignments is listed here.
Class: Pathway map

## Histidine biosynthesis, PRPP => histidine (module M00026, complete in this genome)
Step 1: 5-Phospho-alpha-D-ribose 1-diphosphate <=> 1-(5-Phospho-D-ribosyl)-ATP. 1-(5-Phospho-D-ribosyl)-ATP + Diphosphate <=> ATP + 5-Phospho-alpha-D-ribose 1-diphosphate (R01071, EC 2.4.2.17). Catalysed by ATP phosphoribosyltransferase: hisG (AB6B38_05585).
Step 2: 1-(5-Phospho-D-ribosyl)-ATP <=> Phosphoribosyl-AMP. 1-(5-Phospho-D-ribosyl)-ATP + H2O <=> Phosphoribosyl-AMP + Diphosphate (R04035, EC 3.6.1.31). Catalysed by phosphoribosyl-AMP cyclohydrolase / phosphoribosyl-ATP pyrophosphohydrolase: hisIE (AB6B38_05555).
Step 3: Phosphoribosyl-AMP <=> 5-(5-Phospho-D-ribosylaminoformimino)-1-(5-phosphoribosyl)-imidazole-4-carboxamide. Phosphoribosyl-AMP + H2O <=> 5-(5-Phospho-D-ribosylaminoformimino)-1-(5-phosphoribosyl)-imidazole-4-carboxamide (R04037, EC 3.5.4.19). Catalysed by phosphoribosyl-AMP cyclohydrolase / phosphoribosyl-ATP pyrophosphohydrolase: hisIE.
Step 4: 5-(5-Phospho-D-ribosylaminoformimino)-1-(5-phosphoribosyl)-imidazole-4-carboxamide <=> N-(5'-Phospho-D-1'-ribulosylformimino)-5-amino-1-(5''-phospho-D-ribosyl)-4-imidazolecarboxamide (R04640, EC 5.3.1.16). Catalysed by phosphoribosylformimino-5-aminoimidazole carboxamide ribotide isomerase: hisA (AB6B38_05565).
Step 5: N-(5'-Phospho-D-1'-ribulosylformimino)-5-amino-1-(5''-phospho-D-ribosyl)-4-imidazolecarboxamide <=> D-erythro-1-(Imidazol-4-yl)glycerol 3-phosphate. N-(5'-Phospho-D-1'-ribulosylformimino)-5-amino-1-(5''-phospho-D-ribosyl)-4-imidazolecarboxamide + L-Glutamine <=> D-erythro-1-(Imidazol-4-yl)glycerol 3-phosphate + 1-(5'-Phosphoribosyl)-5-amino-4-imidazolecarboxamide + L-Glutamate (R04558, EC 4.3.2.10). Catalysed by imidazole glycerol-phosphate synthase subunit HisF: hisF (AB6B38_05560); imidazole glycerol-phosphate synthase subunit HisH: hisH (AB6B38_05570).
Step 6: D-erythro-1-(Imidazol-4-yl)glycerol 3-phosphate <=> 3-(Imidazol-4-yl)-2-oxopropyl phosphate. D-erythro-1-(Imidazol-4-yl)glycerol 3-phosphate <=> 3-(Imidazol-4-yl)-2-oxopropyl phosphate + H2O (R03457, EC 4.2.1.19). Catalysed by imidazoleglycerol-phosphate dehydratase / histidinol-phosphatase: hisB (AB6B38_05575).
Step 7: 3-(Imidazol-4-yl)-2-oxopropyl phosphate <=> L-Histidinol phosphate. L-Histidinol phosphate + 2-Oxoglutarate <=> 3-(Imidazol-4-yl)-2-oxopropyl phosphate + L-Glutamate (R03243, EC 2.6.1.9). Catalysed by histidinol-phosphate aminotransferase: hisC (AB6B38_13205).
Step 8: L-Histidinol phosphate <=> L-Histidinol. L-Histidinol phosphate + H2O <=> L-Histidinol + Orthophosphate (R03013, EC 3.1.3.15). Catalysed by imidazoleglycerol-phosphate dehydratase / histidinol-phosphatase: hisB.
Step 9: L-Histidinol <=> L-Histidinal. L-Histidinol + NAD+ <=> L-Histidinal + NADH + H+ (R03012, EC 1.1.1.23). Catalysed by histidinol dehydrogenase: hisD (AB6B38_05580).
Step 10: L-Histidinal <=> L-Histidine. L-Histidinal + H2O + NAD+ <=> L-Histidine + NADH + H+ (R01163, EC 1.1.1.23). Catalysed by histidinol dehydrogenase: hisD.

## Valine/isoleucine biosynthesis, pyruvate => valine / 2-oxobutanoate => isoleucine (module M00019, complete in this genome)
Step 1: Pyruvate <=> (S)-2-Acetolactate. Reaction R00226.
Step 2: (S)-2-Acetolactate <=> 3-Hydroxy-3-methyl-2-oxobutanoic acid (R05071, EC 1.1.1.86). Catalysed by ketol-acid reductoisomerase: ilvC (AB6B38_05450), ilvC (AB6B38_12550).
Step 3: 3-Hydroxy-3-methyl-2-oxobutanoic acid <=> (R)-2,3-Dihydroxy-3-methylbutanoate. (R)-2,3-Dihydroxy-3-methylbutanoate + NADP+ <=> 3-Hydroxy-3-methyl-2-oxobutanoic acid + NADPH + H+ (R04440, EC 1.1.1.86). Catalysed by ketol-acid reductoisomerase: ilvC.
Alternative to steps 2-3: (S)-2-Acetolactate => (R)-2,3-Dihydroxy-3-methylbutanoate. (R)-2,3-Dihydroxy-3-methylbutanoate + NADP+ <=> (S)-2-Acetolactate + NADPH + H+ (R04439, EC 1.1.1.86). Catalysed by ketol-acid reductoisomerase: ilvC.
Step 4: (R)-2,3-Dihydroxy-3-methylbutanoate <=> 3-Methyl-2-oxobutanoic acid. (R)-2,3-Dihydroxy-3-methylbutanoate <=> 3-Methyl-2-oxobutanoic acid + H2O (R04441, EC 4.2.1.9). Catalysed by dihydroxy-acid dehydratase: ilvD (AB6B38_12520).
Step 5: 3-Methyl-2-oxobutanoic acid <=> L-Valine. L-Valine + 2-Oxoglutarate <=> 3-Methyl-2-oxobutanoic acid + L-Glutamate (R01214, EC 2.6.1.42). Catalysed by branched-chain amino acid aminotransferase: AB6B38_01555, AB6B38_12570.
Step 6: New starting compound: 2-Oxobutanoate <=> (S)-2-Aceto-2-hydroxybutanoate. Reaction R08648.
Step 7: (S)-2-Aceto-2-hydroxybutanoate <=> (R)-3-Hydroxy-3-methyl-2-oxopentanoate (R05069, EC 1.1.1.86). Catalysed by ketol-acid reductoisomerase: ilvC.
Step 8: (R)-3-Hydroxy-3-methyl-2-oxopentanoate <=> (R)-2,3-Dihydroxy-3-methylpentanoate. (R)-2,3-Dihydroxy-3-methylpentanoate + NADP+ <=> (R)-3-Hydroxy-3-methyl-2-oxopentanoate + NADPH + H+ (R05068, EC 1.1.1.86). Catalysed by ketol-acid reductoisomerase: ilvC.
Step 9: (R)-2,3-Dihydroxy-3-methylpentanoate <=> (S)-3-Methyl-2-oxopentanoic acid. (R)-2,3-Dihydroxy-3-methylpentanoate <=> (S)-3-Methyl-2-oxopentanoic acid + H2O (R05070, EC 4.2.1.9). Catalysed by dihydroxy-acid dehydratase: ilvD.
Step 10: (S)-3-Methyl-2-oxopentanoic acid <=> L-Isoleucine. L-Isoleucine + 2-Oxoglutarate <=> (S)-3-Methyl-2-oxopentanoic acid + L-Glutamate (R02199, EC 2.6.1.42). Catalysed by branched-chain amino acid aminotransferase: AB6B38_01555, AB6B38_12570.

## Glyoxylate cycle (module M00012, complete in this genome)
Step 1: Acetyl-CoA + Oxaloacetate <=> Citrate. Citrate + CoA <=> Acetyl-CoA + H2O + Oxaloacetate (R00351, EC 2.3.3.1). Catalysed by citrate synthase: gltA (AB6B38_03620).
Step 2: Citrate <=> cis-Aconitate. Citrate <=> cis-Aconitate + H2O (R01325, EC 4.2.1.3). Catalysed by aconitate hydratase A / 2-methylisocitrate dehydratase: acnA (AB6B38_10635).
Step 3: cis-Aconitate <=> Isocitrate. Isocitrate <=> cis-Aconitate + H2O (R01900, EC 4.2.1.3). Catalysed by aconitate hydratase A / 2-methylisocitrate dehydratase: acnA.
Step 4: Isocitrate <=> Glyoxylate. Isocitrate <=> Succinate + Glyoxylate (R00479, EC 4.1.3.1). Catalysed by isocitrate/methylisocitrate lyase: aceA (AB6B38_06695).
Step 5: Acetyl-CoA + Glyoxylate <=> (S)-Malate. (S)-Malate + CoA <=> Acetyl-CoA + H2O + Glyoxylate (R00472, EC 2.3.3.9). Catalysed by malate synthase: aceB (AB6B38_06685).
Step 6: (S)-Malate <=> Oxaloacetate. (S)-Malate + NAD+ <=> Oxaloacetate + NADH + H+ (R00342, EC 1.1.1.37). Catalysed by malate dehydrogenase: mdh (AB6B38_11085).

## Shikimate pathway, phosphoenolpyruvate + erythrose-4P => chorismate (module M00022, complete in this genome)
Step 1: Phosphoenolpyruvate + D-Erythrose 4-phosphate <=> 2-Dehydro-3-deoxy-D-arabino-heptonate 7-phosphate. Reaction R01826.
Step 2: 2-Dehydro-3-deoxy-D-arabino-heptonate 7-phosphate <=> 3-Dehydroquinate. 2-Dehydro-3-deoxy-D-arabino-heptonate 7-phosphate <=> 3-Dehydroquinate + Orthophosphate (R03083, EC 4.2.3.4). Catalysed by 3-dehydroquinate synthase: aroB (AB6B38_12985).
Step 3: 3-Dehydroquinate <=> 3-Dehydroshikimate. Reaction R03084.
Step 4: 3-Dehydroshikimate <=> Shikimate. Shikimate + NADP+ <=> 3-Dehydroshikimate + NADPH + H+ (R02413, EC 1.1.1.25). Catalysed by shikimate dehydrogenase: aroE (AB6B38_11300).
Step 5: Shikimate <=> Shikimate 3-phosphate. Reaction R02412.
Step 6: Shikimate 3-phosphate <=> 5-O-(1-Carboxyvinyl)-3-phosphoshikimate. Phosphoenolpyruvate + Shikimate 3-phosphate <=> Orthophosphate + 5-O-(1-Carboxyvinyl)-3-phosphoshikimate (R03460, EC 2.5.1.19). Catalysed by 3-phosphoshikimate 1-carboxyvinyltransferase: aroA (AB6B38_10485).
Step 7: 5-O-(1-Carboxyvinyl)-3-phosphoshikimate <=> Chorismate. 5-O-(1-Carboxyvinyl)-3-phosphoshikimate <=> Chorismate + Orthophosphate (R01714, EC 4.2.3.5). Catalysed by chorismate synthase: aroC (AB6B38_07240).

## Tryptophan biosynthesis, chorismate => tryptophan (module M00023, complete in this genome)
Step 1: Chorismate <=> Anthranilate. Chorismate + Ammonia <=> Anthranilate + Pyruvate + H2O (R00985, EC 4.1.3.27). Catalysed by anthranilate synthase component I: trpE (AB6B38_03660). Alternatively: Chorismate + L-Glutamine <=> Anthranilate + Pyruvate + L-Glutamate (R00986, EC 4.1.3.27). Catalysed by anthranilate synthase component I: trpE.
Step 2: Anthranilate <=> N-(5-Phospho-D-ribosyl)anthranilate. Reaction R01073.
Step 3: N-(5-Phospho-D-ribosyl)anthranilate <=> 1-(2-Carboxyphenylamino)-1-deoxy-D-ribulose 5-phosphate. Reaction R03509.
Step 4: 1-(2-Carboxyphenylamino)-1-deoxy-D-ribulose 5-phosphate <=> Indoleglycerol phosphate. 1-(2-Carboxyphenylamino)-1-deoxy-D-ribulose 5-phosphate <=> Indoleglycerol phosphate + CO2 + H2O (R03508, EC 4.1.1.48). Catalysed by indole-3-glycerol phosphate synthase: trpC (AB6B38_03640).
Step 5: Indoleglycerol phosphate <=> L-Tryptophan. L-Serine + Indoleglycerol phosphate <=> L-Tryptophan + D-Glyceraldehyde 3-phosphate + H2O (R02722, EC 4.2.1.20). Catalysed by tryptophan synthase alpha chain: trpA (AB6B38_10510).

## Leucine biosynthesis, 2-oxoisovalerate => 2-oxoisocaproate (module M00432, complete in this genome)
Step 1: 3-Methyl-2-oxobutanoic acid + Acetyl-CoA <=> alpha-Isopropylmalate. alpha-Isopropylmalate + CoA <=> Acetyl-CoA + 3-Methyl-2-oxobutanoic acid + H2O (R01213, EC 2.3.3.13). Catalysed by 2-isopropylmalate synthase: AB6B38_12565.
Step 2: alpha-Isopropylmalate <=> (2R,3S)-3-Isopropylmalate. alpha-Isopropylmalate <=> 2-Isopropylmaleate + H2O (R03968, EC 4.2.1.33). Catalysed by 3-isopropylmalate/(R)-2-methylmalate dehydratase large subunit: leuC (AB6B38_12575); 3-isopropylmalate/(R)-2-methylmalate dehydratase small subunit: leuD (AB6B38_12580). Then: (2R,3S)-3-Isopropylmalate <=> 2-Isopropylmaleate + H2O (R04001, EC 4.2.1.33). Catalysed by 3-isopropylmalate/(R)-2-methylmalate dehydratase large subunit: leuC; 3-isopropylmalate/(R)-2-methylmalate dehydratase small subunit: leuD.
Step 3: (2R,3S)-3-Isopropylmalate => 4-Methyl-2-oxopentanoate. (2R,3S)-3-Isopropylmalate + NAD+ <=> (2S)-2-Isopropyl-3-oxosuccinate + NADH + H+ (R04426, EC 1.1.1.85). Catalysed by 3-isopropylmalate dehydrogenase: leuB (AB6B38_02670). Then: 4-Methyl-2-oxopentanoate + CO2 <=> (2S)-2-Isopropyl-3-oxosuccinate (R01652). Non-enzymatic.

## dTDP-L-Rha biosynthesis, Glc-1P => dTDP-L-Rha (module M00793, complete in this genome)
Step 1: D-Glucose 1-phosphate <=> dTDP-glucose. dTTP + D-Glucose 1-phosphate <=> Diphosphate + dTDP-glucose (R02328, EC 2.7.7.24). Catalysed by glucose-1-phosphate thymidylyltransferase: rfbA (AB6B38_13845).
Step 2: dTDP-glucose <=> dTDP-4-oxo-6-deoxy-D-glucose. dTDP-glucose <=> dTDP-4-oxo-6-deoxy-D-glucose + H2O (R06513, EC 4.2.1.46). Catalysed by dTDP-glucose 4,6-dehydratase: rfbB (AB6B38_13840).
Step 3: dTDP-4-oxo-6-deoxy-D-glucose <=> dTDP-4-dehydro-beta-L-rhamnose (R06514, EC 5.1.3.13). Catalysed by dTDP-4-dehydrorhamnose 3,5-epimerase: rfbC (AB6B38_01510).
Step 4: dTDP-4-dehydro-beta-L-rhamnose <=> dTDP-L-rhamnose. dTDP-L-rhamnose + NADP+ <=> dTDP-4-dehydro-beta-L-rhamnose + NADPH + H+ (R02777, EC 1.1.1.133). Catalysed by dTDP-4-dehydrorhamnose reductase: rfbD (AB6B38_01515).

## C5 isoprenoid biosynthesis, non-mevalonate pathway (module M00096, partly present)
Step 1: D-Glyceraldehyde 3-phosphate + Pyruvate <=> 1-Deoxy-D-xylulose 5-phosphate. Pyruvate + D-Glyceraldehyde 3-phosphate <=> 1-Deoxy-D-xylulose 5-phosphate + CO2 (R05636, EC 2.2.1.7). Catalysed by 1-deoxy-D-xylulose-5-phosphate synthase: dxs (AB6B38_05075).
Step 2: 1-Deoxy-D-xylulose 5-phosphate <=> 2-C-Methyl-D-erythritol 4-phosphate. 2-C-Methyl-D-erythritol 4-phosphate + NADP+ <=> 1-Deoxy-D-xylulose 5-phosphate + NADPH + H+ (R05688, EC 1.1.1.267). Catalysed by 1-deoxy-D-xylulose-5-phosphate reductoisomerase: dxr (AB6B38_03575).
Step 3: 2-C-Methyl-D-erythritol 4-phosphate <=> 4-(Cytidine 5'-diphospho)-2-C-methyl-D-erythritol. 2-C-Methyl-D-erythritol 4-phosphate + CTP <=> 4-(Cytidine 5'-diphospho)-2-C-methyl-D-erythritol + Diphosphate (R05633, EC 2.7.7.60). Catalysed by 2-C-methyl-D-erythritol 4-phosphate cytidylyltransferase / 2-C-methyl-D-erythritol 2,4-cyclodiphosphate synthase: AB6B38_03770.
Step 4: 4-(Cytidine 5'-diphospho)-2-C-methyl-D-erythritol <=> 2-Phospho-4-(cytidine 5'-diphospho)-2-C-methyl-D-erythritol. 4-(Cytidine 5'-diphospho)-2-C-methyl-D-erythritol + ATP <=> 2-Phospho-4-(cytidine 5'-diphospho)-2-C-methyl-D-erythritol + ADP (R05634, EC 2.7.1.148). Catalysed by 4-diphosphocytidyl-2-C-methyl-D-erythritol kinase: AB6B38_06310.
Step 5: 2-Phospho-4-(cytidine 5'-diphospho)-2-C-methyl-D-erythritol <=> 2-C-Methyl-D-erythritol 2,4-cyclodiphosphate. 2-Phospho-4-(cytidine 5'-diphospho)-2-C-methyl-D-erythritol <=> 2-C-Methyl-D-erythritol 2,4-cyclodiphosphate + CMP (R05637, EC 4.6.1.12). Catalysed by 2-C-methyl-D-erythritol 4-phosphate cytidylyltransferase / 2-C-methyl-D-erythritol 2,4-cyclodiphosphate synthase: AB6B38_03770.
Step 6: 2-C-Methyl-D-erythritol 2,4-cyclodiphosphate <=> 1-Hydroxy-2-methyl-2-butenyl 4-diphosphate. 2-C-Methyl-D-erythritol 2,4-cyclodiphosphate + 2 Reduced ferredoxin <=> 1-Hydroxy-2-methyl-2-butenyl 4-diphosphate + H2O + 2 Oxidized ferredoxin (R08689, EC 1.17.7.1). Catalysed by (E)-4-hydroxy-3-methylbut-2-enyl-diphosphate synthase: ispG (AB6B38_08735). Alternatively: 1-Hydroxy-2-methyl-2-butenyl 4-diphosphate + H2O + Oxidized flavodoxin <=> 2-C-Methyl-D-erythritol 2,4-cyclodiphosphate + Reduced flavodoxin (R10859, EC 1.17.7.3). Catalysed by (E)-4-hydroxy-3-methylbut-2-enyl-diphosphate synthase: ispG.
Step 7: 1-Hydroxy-2-methyl-2-butenyl 4-diphosphate <=> Isopentenyl diphosphate. 1-Hydroxy-2-methyl-2-butenyl 4-diphosphate + 2 Reduced ferredoxin + 2 H+ <=> Isopentenyl diphosphate + 2 Oxidized ferredoxin + H2O (R05884, EC 1.17.7.4). Catalysed by 4-hydroxy-3-methylbut-2-en-1-yl diphosphate reductase: ispH (AB6B38_02415).
Step 8: Isopentenyl diphosphate <=> Dimethylallyl diphosphate. Reaction R01123.

## Heme biosynthesis, plants and bacteria, glutamate => heme (module M00121, partly present)
Step 1: L-Glutamate <=> L-Glutamyl-tRNA(Glu). tRNA(Glu) + L-Glutamate + ATP <=> L-Glutamyl-tRNA(Glu) + Diphosphate + AMP (R05578, EC 6.1.1.17). Catalysed by glutamyl-tRNA synthetase: gltX (AB6B38_03625), gltX (AB6B38_04800).
Step 2: L-Glutamyl-tRNA(Glu) <=> (S)-4-Amino-5-oxopentanoate. Reaction R04109.
Step 3: (S)-4-Amino-5-oxopentanoate <=> 5-Aminolevulinate. Reaction R02272.
Step 4: 5-Aminolevulinate <=> Porphobilinogen. 2 5-Aminolevulinate <=> Porphobilinogen + 2 H2O (R00036, EC 4.2.1.24). Catalysed by porphobilinogen synthase: hemB (AB6B38_04495).
Step 5: Porphobilinogen <=> Hydroxymethylbilane. 4 Porphobilinogen + H2O <=> Hydroxymethylbilane + 4 Ammonia (R00084, EC 2.5.1.61). Catalysed by hydroxymethylbilane synthase: hemC (AB6B38_10815).
Step 6: Hydroxymethylbilane <=> Uroporphyrinogen III. Reaction R03165.
Step 7: Uroporphyrinogen III <=> Coproporphyrinogen III. Uroporphyrinogen III <=> Coproporphyrinogen III + 4 CO2 (R03197, EC 4.1.1.37). Catalysed by uroporphyrinogen decarboxylase: hemE (AB6B38_11315).
Step 8: Coproporphyrinogen III <=> Protoporphyrinogen IX. Coproporphyrinogen III + Oxygen <=> Protoporphyrinogen IX + 2 CO2 + 2 H2O (R03220, EC 1.3.3.3). Catalysed by coproporphyrinogen III oxidase: hemF (AB6B38_13370). Alternatively: Coproporphyrinogen III + 2 S-Adenosyl-L-methionine <=> Protoporphyrinogen IX + 2 CO2 + 2 L-Methionine + 2 5'-Deoxyadenosine (R06895, EC 1.3.98.3). Catalysed by oxygen-independent coproporphyrinogen III oxidase: hemN (AB6B38_14130).
Step 9: Protoporphyrinogen IX => Protoporphyrin. Reaction R03222 or R09489 or R12605.
Step 10: Protoporphyrin <=> Heme. Protoporphyrin + Fe2+ <=> Heme + 2 H+ (R00310, EC 4.98.1.1). Catalysed by protoporphyrin/coproporphyrin ferrochelatase: hemH (AB6B38_11320).

## Siroheme biosynthesis, glutamyl-tRNA => siroheme (module M00846, partly present)
Step 1: L-Glutamyl-tRNA(Glu) <=> (S)-4-Amino-5-oxopentanoate. Reaction R04109.
Step 2: (S)-4-Amino-5-oxopentanoate <=> 5-Aminolevulinate. Reaction R02272.
Step 3: 5-Aminolevulinate <=> Porphobilinogen. Reaction R00036 (hemB), as in step 4 of module M00121.
Step 4: Porphobilinogen <=> Hydroxymethylbilane. Reaction R00084 (hemC), as in step 5 of module M00121.
Step 5: Hydroxymethylbilane <=> Uroporphyrinogen III. Reaction R03165.
Step 6: Uroporphyrinogen III <=> Precorrin 2. 2 S-Adenosyl-L-methionine + Uroporphyrinogen III <=> 2 S-Adenosyl-L-homocysteine + Precorrin 2 (R03194, EC 2.1.1.107). Catalysed by uroporphyrin-III C-methyltransferase / precorrin-2 dehydrogenase / sirohydrochlorin ferrochelatase: cysG (AB6B38_02745).
Step 7: Precorrin 2 <=> Sirohydrochlorin. Precorrin 2 + NAD+ <=> Sirohydrochlorin + NADH + H+ (R03947, EC 1.3.1.76). Catalysed by uroporphyrin-III C-methyltransferase / precorrin-2 dehydrogenase / sirohydrochlorin ferrochelatase: cysG.
Step 8: Sirohydrochlorin <=> Siroheme. Siroheme + 2 H+ <=> Fe2+ + Sirohydrochlorin (R02864, EC 4.99.1.4). Catalysed by uroporphyrin-III C-methyltransferase / precorrin-2 dehydrogenase / sirohydrochlorin ferrochelatase: cysG.

## Pantothenate biosynthesis, valine/L-aspartate => pantothenate (module M00119, partly present)
Step 1: L-Valine <=> 3-Methyl-2-oxobutanoic acid. Reaction R01214 (AB6B38_01555, AB6B38_12570), as in step 5 of module M00019.
Step 2: 3-Methyl-2-oxobutanoic acid <=> 2-Dehydropantoate. 5,10-Methylenetetrahydrofolate + 3-Methyl-2-oxobutanoic acid + H2O <=> Tetrahydrofolate + 2-Dehydropantoate (R01226, EC 2.1.2.11). Catalysed by 3-methyl-2-oxobutanoate hydroxymethyltransferase: panB (AB6B38_00800).
Step 3: 2-Dehydropantoate <=> (R)-Pantoate. Reaction R02472.
Step 4: New starting compound: L-Aspartate <=> beta-Alanine. L-Aspartate <=> beta-Alanine + CO2 (R00489, EC 4.1.1.11). Catalysed by aspartate 1-decarboxylase: panD (AB6B38_01615).
Step 5: (R)-Pantoate + beta-Alanine <=> Pantothenate. ATP + (R)-Pantoate + beta-Alanine <=> AMP + Diphosphate + Pantothenate (R02473, EC 6.3.2.1). Catalysed by pantoate--beta-alanine ligase: panC (AB6B38_05685).

## Ornithine-ammonia cycle (module M00978, partly present)
Step 1: Ammonia <=> L-Glutamine. ATP + L-Glutamate + Ammonia <=> ADP + Orthophosphate + L-Glutamine (R00253, EC 6.3.1.2). Catalysed by glutamine synthetase: glnA (AB6B38_04675).
Step 2: L-Glutamine <=> Carbamoyl phosphate. 2 ATP + L-Glutamine + HCO3- + H2O <=> 2 ADP + Orthophosphate + L-Glutamate + Carbamoyl phosphate (R00575, EC 6.3.5.5). Catalysed by carbamoyl-phosphate synthase large subunit: carB (AB6B38_02285); carbamoyl-phosphate synthase small subunit: carA (AB6B38_02300).
Step 3: Carbamoyl phosphate <=> L-Citrulline. Reaction R01398.
Step 4: L-Citrulline <=> N-(L-Arginino)succinate. Reaction R01954.
Step 5: N-(L-Arginino)succinate <=> L-Arginine. N-(L-Arginino)succinate <=> Fumarate + L-Arginine (R01086, EC 4.3.2.1). Catalysed by argininosuccinate lyase: argH (AB6B38_13250).
Step 6: L-Arginine <=> CO2 + Ammonia. Reaction R13308.

## Further reactions
Acetyl-CoA <=> Acetoacetyl-CoA. 2 Acetyl-CoA <=> CoA + Acetoacetyl-CoA (R00238, EC 2.3.1.9). Catalysed by acetyl-CoA C-acetyltransferase: AB6B38_05975.
Glycine <=> L-Serine. 5,10-Methylenetetrahydrofolate + Glycine + H2O <=> Tetrahydrofolate + L-Serine (R00945, EC 2.1.2.1). Catalysed by glycine hydroxymethyltransferase: glyA (AB6B38_04450).
Glycine <=> Ammonia. Glycine + Tetrahydrofolate + NAD+ <=> 5,10-Methylenetetrahydrofolate + Ammonia + CO2 + NADH + H+ (R01221, EC 1.4.1.27). Catalysed by glycine cleavage system P protein (glycine dehydrogenase) subunit 1: gcvPA (AB6B38_02445); dihydrolipoyl dehydrogenase: lpdA (AB6B38_03740), lpdA (AB6B38_09225), lpdA (AB6B38_10375); glycine cleavage system T protein (aminomethyltransferase): gcvT (AB6B38_02430); glycine cleavage system H protein: gcvH (AB6B38_02435).
GTP <=> 2,5-Diamino-6-(5-phospho-D-ribosylamino)pyrimidin-4(3H)-one. GTP + 4 H2O <=> Formate + 2,5-Diamino-6-(5-phospho-D-ribosylamino)pyrimidin-4(3H)-one + 2 Orthophosphate (R00425, EC 3.5.4.25). Catalysed by 3,4-dihydroxy 2-butanone 4-phosphate synthase / GTP cyclohydrolase II: ribB (AB6B38_04430).
D-Ribulose 5-phosphate <=> L-3,4-Dihydroxybutan-2-one 4-phosphate. D-Ribulose 5-phosphate <=> L-3,4-Dihydroxybutan-2-one 4-phosphate + Formate (R07281, EC 4.1.99.12). Catalysed by 3,4-dihydroxy 2-butanone 4-phosphate synthase / GTP cyclohydrolase II: ribB.
4-Hydroxybenzoate + all-trans-Polyprenyl diphosphate <=> 4-Hydroxy-3-polyprenylbenzoate. all-trans-Polyprenyl diphosphate + 4-Hydroxybenzoate <=> 4-Hydroxy-3-polyprenylbenzoate + Diphosphate (R05000, EC 2.5.1.39). Catalysed by 4-hydroxybenzoate polyprenyltransferase: ubiA (AB6B38_01670).
2-Polyprenyl-6-hydroxyphenol <=> 2-Polyprenyl-6-methoxyphenol. 2-Polyprenyl-6-hydroxyphenol + S-Adenosyl-L-methionine <=> 2-Polyprenyl-6-methoxyphenol + S-Adenosyl-L-homocysteine (R08769, EC 2.1.1.222). Catalysed by 2-polyprenyl-6-hydroxyphenyl methylase / 3-demethylubiquinone-9 3-methyltransferase: ubiG (AB6B38_08715).
3-Demethylubiquinol <=> Ubiquinol. S-Adenosyl-L-methionine + 3-Demethylubiquinol <=> S-Adenosyl-L-homocysteine + Ubiquinol (R12657, EC 2.1.1.64). Catalysed by 2-polyprenyl-6-hydroxyphenyl methylase / 3-demethylubiquinone-9 3-methyltransferase: ubiG.
Glycine <=> 5-Aminolevulinate. Succinyl-CoA + Glycine <=> 5-Aminolevulinate + CoA + CO2 (R00830, EC 2.3.1.37). Catalysed by 5-aminolevulinate synthase: hemA (AB6B38_04465).
Indoleglycerol phosphate <=> Indole. Indoleglycerol phosphate <=> Indole + D-Glyceraldehyde 3-phosphate (R02340, EC 4.2.1.20). Catalysed by tryptophan synthase alpha chain: trpA.
L-Methionine <=> S-Adenosyl-L-methionine. Orthophosphate + Diphosphate + S-Adenosyl-L-methionine <=> ATP + L-Methionine + H2O (R00177, EC 2.5.1.6). Catalysed by S-adenosylmethionine synthetase: metK (AB6B38_11845).
L-Aspartate 4-semialdehyde <=> (2S,4S)-4-Hydroxy-2,3,4,5-tetrahydrodipicolinate. L-Aspartate 4-semialdehyde + Pyruvate <=> (2S,4S)-4-Hydroxy-2,3,4,5-tetrahydrodipicolinate + H2O (R10147, EC 4.3.3.7). Catalysed by 4-hydroxy-tetrahydrodipicolinate synthase: dapA (AB6B38_04625).
(2S,4S)-4-Hydroxy-2,3,4,5-tetrahydrodipicolinate <=> 2,3,4,5-Tetrahydrodipicolinate. 2,3,4,5-Tetrahydrodipicolinate + NAD+ + H2O <=> (2S,4S)-4-Hydroxy-2,3,4,5-tetrahydrodipicolinate + NADH + H+ (R04198, EC 1.17.1.8). Catalysed by 4-hydroxy-tetrahydrodipicolinate reductase: dapB (AB6B38_11675).
(2S,4S)-4-Hydroxy-2,3,4,5-tetrahydrodipicolinate <=> 2,3,4,5-Tetrahydrodipicolinate. 2,3,4,5-Tetrahydrodipicolinate + NADP+ + H2O <=> (2S,4S)-4-Hydroxy-2,3,4,5-tetrahydrodipicolinate + NADPH + H+ (R04199, EC 1.17.1.8). Catalysed by 4-hydroxy-tetrahydrodipicolinate reductase: dapB.
LL-2,6-Diaminoheptanedioate <=> meso-2,6-Diaminoheptanedioate (R02735, EC 5.1.1.7). Catalysed by diaminopimelate epimerase: dapF (AB6B38_11000).
